Pentose phosphate pathway in Desulfurispirillum indicum S5
Subsystem of KBase model GCF_000177635.2, a genome-scale metabolic model of Desulfurispirillum indicum S5. It holds 7 reactions and 6 genes.
The model file names no subsystems; reactions are grouped by the subsystem or pathway that their identifiers have in BiGG, VMH, KEGG or MetaCyc, so a group may be only a fragment of its pathway.

1. ATP:D-ribose 5-phosphotransferase (rxn00772_c0), EC 2.7.1.15
   ATP + D-Ribose <=> ADP + H+ + ribose-5-phosphate  (cytosol)
   Genes: SELIN_RS05690
   KEGG R01051

2. D-ribose-5-phosphate aldose-ketose-isomerase (rxn00777_c0), EC 5.3.1.6
   ribose-5-phosphate <=> D-Ribulose5-phosphate  (cytosol)
   Genes: SELIN_RS02330
   KEGG R01056

3. D-Ribulose-5-phosphate 3-epimerase (rxn01116_c0), EC 5.1.3.1
   D-Ribulose5-phosphate <=> D-Xylulose5-phosphate  (cytosol)
   Genes: SELIN_RS06150
   KEGG R01529

4. Sedoheptulose-7-phosphate:D-glyceraldehyde-3-phosphate glycolaldehyde transferase (rxn01200_c0), EC 2.2.1.1
   Glyceraldehyde3-phosphate + Sedoheptulose7-phosphate <=> ribose-5-phosphate + D-Xylulose5-phosphate  (cytosol)
   Genes: SELIN_RS09040
   KEGG R01641

5. ATP:D-ribose-5-phosphate diphosphotransferase (rxn00770_c0), EC 2.7.6.1
   ATP + ribose-5-phosphate <=> AMP + H+ + PRPP  (cytosol)
   Genes: SELIN_RS06700
   KEGG R01049

6. sedoheptulose-7-phosphate:D-glyceraldehyde-3-phosphate glyceronetransferase (rxn01333_c0), EC 2.2.1.2
   Glyceraldehyde3-phosphate + Sedoheptulose7-phosphate <=> D-fructose-6-phosphate + D-Erythrose4-phosphate  (cytosol)
   Genes: SELIN_RS04205
   KEGG R08575

7. Deoxyribokinase (rxn01987_c0), EC 2.7.1.15
   ADP + H+ + deoxyribose-5-phosphate <=> ATP + Thyminose  (cytosol)
   Genes: SELIN_RS05690
   KEGG R02750